568813.3 (emmamglass/PATHGENN): Methane metabolism
Organism: Streptococcus suis SC84
6 reactions and 6 genes.
The model file names no subsystems; reactions are grouped by the subsystem or pathway that their identifiers have in BiGG, VMH, KEGG or MetaCyc, so a group may be only a fragment of its pathway.
The model names genes by KEGG entries, such as pgi:PG_0425. These are probably homologs, not this organism's own genes.

reaction | equation | compartment | EC | gene rule | PMID
rxn38706_c: S-FORMYLGLUTATHIONE-HYDROLASE-RXN | S-Formylglutathione + H2O <=> GSH + Formate + H+ | cytosol | 3.1.2.12 | pgi:PG_0425 | -
rxn07849_c: rxn07849 | Formylmethanofuran + H2O <=> Methanofuran + Formate | cytosol | 1.2.99.5 | mhi:Mhar_0798 | -
rxn15964_c: 5,10-methylenetetrahydromethanopterin:glycine hydroxymethyltransferase | H4MPT + L-Serine <=> 5,10-Methylenetetrahydromethanopterin + H2O + Glycine | cytosol | 2.1.2.-, 2.1.2.1 | ssb:SSUBM407_1041 | -
rxn16235_c: (2S)-Lactyl-2-Diphospho-5'-Guanosine:7,8-Didemethyl-8-Hydroxy-5-Deazariboflavin Lactylphosphotransferase | 7,8-didemethyl-8-hydroxy-5-deazariboflavin + lactyl-(2)-diphospho-(5')-guanosine => 10-[(2S,3S,4R)-5-{[(1S)-1-carboxylatoethyl phosphonato]oxy}-2,3,4-trihydroxypentyl]-8-hydroxy- 2,4-dioxo-2H,3H,4H,10H-pyrimido[4,5-b]quinolin-3-ide + H+ + GMP | cytosol | 2.7.8.28 | mla:Mlab_0152 | -
rxn31335_c: Fructose-Bisphosphate Aldolase, Putative | Glycerone-phosphate + Glyceraldehyde3-phosphate <=> D-fructose-1,6-bisphosphate | cytosol | 4.1.2.13 | ssb:SSUBM407_0302 | -
rxn34257_c: Phosphofructokinase | ATP + D-fructose-6-phosphate <=> ADP + H+ + D-fructose-1,6-bisphosphate | cytosol | 2.7.1.11 | ssb:SSUBM407_1320 | -

Genes: pgi:PG_0425, ssb:SSUBM407_1041, mla:Mlab_0152, ssb:SSUBM407_0302, ssb:SSUBM407_1320, mhi:Mhar_0798